One subsystem of EMBL GEMs Megasphaera elsdenii 14 14, a genome-scale metabolic model of Megasphaera elsdenii 14 14: 11 reactions and 4 genes.
The model file names no subsystems; reactions are grouped by the subsystem or pathway that their identifiers have in BiGG, VMH, KEGG or MetaCyc, so a group may be only a fragment of its pathway.

1. 3OXOADPt LPAREN ex RPAREN
   3-Oxoadipate [extracellular space] <=> 3-Oxoadipate [periplasm]

2. Fe-enterobactin transport via ton system (extracellular)
   Fe-enterobactin [extracellular space] + H+ [periplasm] => H+ [cytosol] + Fe-enterobactin [periplasm]

3. Guanine transport via diffusion (extracellular to periplasm)
   Guanine [extracellular space] <=> Guanine [periplasm]

4. 4-hydroxyphenylacetate transport via diffusion (extracellular to periplasm)
   4-Hydroxyphenylacetate [extracellular space] <=> 4-Hydroxyphenylacetate [periplasm]
   Genes: WP_022497897.1

5. KDO(2)-lipid IV A transport via vector (periplasm to extracellular)
   KDO(2)-lipid IV(A) [periplasm] => KDO(2)-lipid IV(A) [extracellular space]

6. Nitrogen exchange, diffusion (extra-organism to periplasm)
   Nitrogen [extracellular space] <=> Nitrogen [periplasm]

7. Protoheme transport irreversible out via diffusion (periplasm to extracellular)
   Protoheme [periplasm] => Protoheme [extracellular space]

8. Novobiocin transport via diffusion (extracellular to periplasm)
   Novobiocin [extracellular space] <=> Novobiocin [periplasm]
   Genes: none (spontaneous)

9. Novobiocin transport via TolC system
   H+ [periplasm] + Novobiocin [periplasm] => H+ [cytosol] + Novobiocin [extracellular space]
   Genes: WP_054336366.1 and WP_054336367.1 and WP_071884206.1

10. Rifampin transport via diffusion (extracellular to periplasm)
   Rifampin [extracellular space] <=> Rifampin [periplasm]
   Genes: none (spontaneous)

11. Rifampin transport via TolC system
   H+ [periplasm] + Rifampin [periplasm] => H+ [cytosol] + Rifampin [extracellular space]
   Genes: WP_054336366.1 and WP_054336367.1 and WP_071884206.1

Subsystem: Transport, Outer Membrane